One subsystem of 626929.0 (lanl/friendlyNets), a genome-scale metabolic model of Bacteroides clarus: 3 reactions and 2 genes.
The model file names no subsystems; reactions are grouped by the subsystem or pathway that their identifiers have in BiGG, VMH, KEGG or MetaCyc, so a group may be only a fragment of its pathway.

1. 1D-myo-Inositol 1-phosphate phosphohydrolase, EC 3.1.3.25
   Inositol 1-phosphate + H2O -> L-Inositol + Phosphate  (cytosol)
   Genes: WP_087412251.1

2. 1D-myo-Inositol 4-phosphate phosphohydrolase, EC 3.1.3.25
   Inositol 4-phosphate + H2O -> Phosphate + L-Inositol  (cytosol)
   Genes: WP_087412251.1

3. 2,4,6/3,5-Pentahydroxycyclohexanone hydro-lyase, EC 4.2.1.44
   2-Inosose -> DKDI + H2O  (cytosol)
   Genes: WP_007219409.1

Genes: WP_087412251.1, WP_007219409.1

Subsystem: Inositol phosphate metabolism